One subsystem of Path2Models BMID000000141906, a genome-scale metabolic model of Aggregatibacter actinomycetemcomitans serotype C (strain D11S-1): 5 reactions and 8 genes.
The model assigns no subsystems; reactions are grouped by the KEGG pathway of their KEGG reaction, so a group may be only a fragment of its pathway. Arrows are two-way because the pipeline did not curate directions.

1. acetyl-CoA:phosphate acetyltransferase, EC 2.3.1.8
   CoA + acetyl phosphate(2-) <-> acetyl-CoA(4-) + phosphate  (intracellular)
   Genes: D11S_1227 or MetaCyc_GJBF_1226_MONOMER

2. (5-L-glutamyl)-peptide:taurine 5-glutamyltransferase, EC 2.3.2.2
   taurine + (5-L-Glutamyl)-peptide <-> a peptide + 5-Glutamyl-taurine  (intracellular)
   Genes: D11S_1138

3. ATP:acetate phosphotransferase, EC 2.7.2.1, 2.7.2.15
   acetyl phosphate(2-) + ADP <-> acetate + ATP  (intracellular)
   Genes: D11S_1228 or MetaCyc_GJBF_1227_MONOMER

4. L-glutamate:NAD+ oxidoreductase (deaminating), EC 1.4.1.2, 1.4.1.3, 1.4.1.4
   H2O + NAD(+) + L-glutamate <-> H(+) + NADH(2-) + NH4(+) + 2-oxoglutarate  (intracellular)
   Genes: D11S_2120 or D11S_1340

5. L-Alanine:NAD+ oxidoreductase (deaminating), EC 1.4.1.1
   H2O + L-alanine zwitterion + NAD(+) <-> H(+) + NADH(2-) + NH4(+) + pyruvate  (intracellular)
   Genes: D11S_2017

Subsystem: Taurine and hypotaurine metabolism